A KEGG organism pathway
Organism: Novosphingobium sp. BL-52-GroH (Prokaryotes > Bacteria > Alphaproteobacteria > Novosphingobium)
The steps and any description are KEGG's general ones. This genome's genes are matched to them by orthology.
Only part of this genome's gene assignments is listed here.

Reactions:
L-Tyrosine => L-Tyrosyl-tRNA(Tyr). ATP + L-Tyrosine + tRNA(Tyr) <=> AMP + Diphosphate + L-Tyrosyl-tRNA(Tyr) (R02918, EC 6.1.1.1). Catalysed by tyrosyl-tRNA synthetase: tyrS (ACFFDA_13775).
L-Arginine => L-Arginyl-tRNA(Arg). ATP + L-Arginine + tRNA(Arg) <=> AMP + Diphosphate + L-Arginyl-tRNA(Arg) (R03646, EC 6.1.1.19). Catalysed by arginyl-tRNA synthetase: argS (ACFFDA_20500).
L-Asparaginyl-tRNA(Asn) => L-Aspartyl-tRNA(Asn). L-Asparaginyl-tRNA(Asn) + L-Glutamate + Orthophosphate + ADP <=> L-Aspartyl-tRNA(Asn) + L-Glutamine + ATP + H2O (R04212, EC 6.3.5.6). Catalysed by aspartyl-tRNA(Asn)/glutamyl-tRNA(Gln) amidotransferase subunit B: gatB (ACFFDA_28575); aspartyl-tRNA(Asn)/glutamyl-tRNA(Gln) amidotransferase subunit C: gatC (ACFFDA_28555).
L-Cysteine => L-Cysteinyl-tRNA(Cys). ATP + L-Cysteine + tRNA(Cys) <=> AMP + Diphosphate + L-Cysteinyl-tRNA(Cys) (R03650, EC 6.1.1.16). Catalysed by cysteinyl-tRNA synthetase: cysS (ACFFDA_15065).
Glutaminyl-tRNA => L-Glutamyl-tRNA(Gln). Glutaminyl-tRNA + L-Glutamate + Orthophosphate + ADP <=> L-Glutamyl-tRNA(Gln) + L-Glutamine + ATP + H2O (R03905, EC 6.3.5.7). Catalysed by aspartyl-tRNA(Asn)/glutamyl-tRNA(Gln) amidotransferase subunit B: gatB; aspartyl-tRNA(Asn)/glutamyl-tRNA(Gln) amidotransferase subunit C: gatC.
Glycine => Glycyl-tRNA(Gly). ATP + Glycine + tRNA(Gly) <=> AMP + Diphosphate + Glycyl-tRNA(Gly) (R03654, EC 6.1.1.14). Catalysed by glycyl-tRNA synthetase alpha chain: ACFFDA_13725; glycyl-tRNA synthetase beta chain: glyS (ACFFDA_13730).
L-Histidine => L-Histidyl-tRNA(His). ATP + L-Histidine + tRNA(His) <=> AMP + Diphosphate + L-Histidyl-tRNA(His) (R03655, EC 6.1.1.21). Catalysed by histidyl-tRNA synthetase: hisS (ACFFDA_23790).
L-Isoleucine => L-Isoleucyl-tRNA(Ile). ATP + L-Isoleucine + tRNA(Ile) <=> AMP + Diphosphate + L-Isoleucyl-tRNA(Ile) (R03656, EC 6.1.1.5). Catalysed by isoleucyl-tRNA synthetase: ileS (ACFFDA_22200).
L-Leucine => L-Leucyl-tRNA. ATP + L-Leucine + tRNA(Leu) <=> AMP + Diphosphate + L-Leucyl-tRNA (R03657, EC 6.1.1.4). Catalysed by leucyl-tRNA synthetase: leuS (ACFFDA_21980).
L-Methionyl-tRNA + 10-Formyltetrahydrofolate <=> Tetrahydrofolate + N-Formylmethionyl-tRNA (R03940, EC 2.1.2.9). Catalysed by methionyl-tRNA formyltransferase: fmt (ACFFDA_14565).
L-Phenylalanine => L-Phenylalanyl-tRNA(Phe). ATP + L-Phenylalanine + tRNA(Phe) <=> AMP + Diphosphate + L-Phenylalanyl-tRNA(Phe) (R03660, EC 6.1.1.20). Catalysed by phenylalanyl-tRNA synthetase alpha chain: pheS (ACFFDA_20930); phenylalanyl-tRNA synthetase beta chain: pheT (ACFFDA_20925).
L-Proline => L-Prolyl-tRNA(Pro). ATP + L-Proline + tRNA(Pro) <=> AMP + Diphosphate + L-Prolyl-tRNA(Pro) (R03661, EC 6.1.1.15). Catalysed by prolyl-tRNA synthetase: proS (ACFFDA_13950).
L-Serine => L-Seryl-tRNA(Ser). ATP + L-Serine + tRNA(Ser) <=> AMP + Diphosphate + L-Seryl-tRNA(Ser) (R03662, EC 6.1.1.11). Catalysed by seryl-tRNA synthetase: serS (ACFFDA_27950).
L-Threonine => L-Threonyl-tRNA(Thr). ATP + L-Threonine + tRNA(Thr) <=> AMP + Diphosphate + L-Threonyl-tRNA(Thr) (R03663, EC 6.1.1.3). Catalysed by threonyl-tRNA synthetase: thrS (ACFFDA_23390).
L-Tryptophan => L-Tryptophanyl-tRNA(Trp). ATP + L-Tryptophan + tRNA(Trp) <=> AMP + Diphosphate + L-Tryptophanyl-tRNA(Trp) (R03664, EC 6.1.1.2). Catalysed by tryptophanyl-tRNA synthetase: trpS (ACFFDA_26020).
L-Valine => L-Valyl-tRNA(Val). ATP + L-Valine + tRNA(Val) <=> AMP + Diphosphate + L-Valyl-tRNA(Val) (R03665, EC 6.1.1.9). Catalysed by valyl-tRNA synthetase: ACFFDA_28485.
L-Aspartate => L-Aspartyl-tRNA(Asp). tRNA(Asp) + L-Aspartate + ATP <=> L-Aspartyl-tRNA(Asp) + Diphosphate + AMP (R05577, EC 6.1.1.12). Catalysed by aspartyl-tRNA synthetase: aspS (ACFFDA_16790).
L-Serine => L-Seryl-tRNA(Sec). ATP + L-Serine + tRNA(Sec) <=> AMP + Diphosphate + L-Seryl-tRNA(Sec) (R08218, EC 6.1.1.11). Catalysed by seryl-tRNA synthetase: serS.

Other genes on the map:
ACFFDA_27385: tRNA-Ile [K14227]

Name of this pathway: Aminoacyl-tRNA biosynthesis - Novosphingobium sp. BL-52-GroH
KEGG pathway novb00970
Class: Genetic Information Processing > Translation
